One subsystem of Rectum.out.p_ctg.gfa.seq.fa.len.circular.fa.121 (ParkinsonLab/ChickenGIT_modeling), a genome-scale metabolic model of an organism or community that the file does not name: 19 reactions and 5 genes.

reaction | equation | compartment | EC | gene rule | PMID
Ethanol:NAD+ oxidoreductase | NAD + Ethanol <=> H+ + NADH + Acetaldehyde | cytosol | 1.1.1.1 | Rectum_out_p_ctg_gfa_seq_fa_len_circular_1647794_1650373 | -
acetaldehyde:NAD+ oxidoreductase (CoA-acetylating) | NAD + CoA + Acetaldehyde <=> H+ + NADH + Acetyl-CoA | cytosol | 1.2.1.10 | Rectum_out_p_ctg_gfa_seq_fa_len_circular_1647818_1650379 | -
Glycerol:NAD+ oxidoreductase | NAD + Glycerol <=> H+ + NADH + D-Glyceraldehyde | cytosol | 1.1.1.1 | Rectum_out_p_ctg_gfa_seq_fa_len_circular_1647794_1650373 or Rectum_out_p_ctg_gfa_seq_fa_len_circular_435827_436600 | -
butanal:NAD+ oxidoreductase (CoA-acylating) | NAD + CoA + Butanal <=> H+ + NADH + Butyryl-CoA | cytosol | 1.2.1.57 | Rectum_out_p_ctg_gfa_seq_fa_len_circular_1647788_1650367 | -
Retinol:NAD+ oxidoreductase | NAD + Retinol <=> H+ + NADH + Retinal | cytosol | 1.1.1.1 | Rectum_out_p_ctg_gfa_seq_fa_len_circular_1647794_1650373 | -
Propane-1,3-diol:NAD+ 1-oxidoreductase | H+ + NADH + Propanal <=> NAD + Optal | cytosol | 1.1.1.1 | Rectum_out_p_ctg_gfa_seq_fa_len_circular_1647794_1650373 or Rectum_out_p_ctg_gfa_seq_fa_len_circular_599145_598000 | -
Phenylethylalcohol:NAD+ oxidoreductase | NAD + 2-phenylethanol <=> H+ + NADH + alpha-Tolualdehyde | cytosol | 1.1.1.1 | Rectum_out_p_ctg_gfa_seq_fa_len_circular_1647794_1650373 | -
4-Hydroxyphenylethanol:NAD+ oxidoreductase | NAD + Tyrosol <=> H+ + NADH + 4-Hydroxyphenylacetaldehyde | cytosol | 1.1.1.1 | Rectum_out_p_ctg_gfa_seq_fa_len_circular_1647794_1650373 | -
rxn03282 | NAD + 5beta-Cholestane-3alpha,7alpha,26-triol <=> H+ + NADH + 3alpha,7alpha-Dihydroxy-5beta-cholestan-26-al | cytosol | 1.1.1.1 | Rectum_out_p_ctg_gfa_seq_fa_len_circular_1647794_1650373 | -
3,4-Dihydroxyphenylethyleneglycol:NAD+ oxidoreductase | NAD + 3,4-Dihydroxyphenylethyleneglycol <=> H+ + NADH + 3,4-Dihydroxymandelaldehyde | cytosol | 1.1.1.1 | Rectum_out_p_ctg_gfa_seq_fa_len_circular_1647794_1650373 | -
3-Methylbutanol:NAD(P) oxidoreductase | NAD + Isoamyl alcohol <=> H+ + NADH + 3-Methylbutanal | cytosol | 1.1.1.1 | Rectum_out_p_ctg_gfa_seq_fa_len_circular_1647794_1650373 | -
1-hydroxymethylnaphthalene:NAD+ oxidoreductase | NAD + 1-Naphthalenemethanol <=> H+ + NADH + 1-Naphthaldehyde | cytosol | 1.1.1.1 | Rectum_out_p_ctg_gfa_seq_fa_len_circular_1647794_1650373 | -
(2-naphthyl)methanol:NAD+ oxidoreductase | NAD + (2-Naphthyl)methanol <=> H+ + NADH + 2-Naphthaldehyde | cytosol | 1.1.1.1 | Rectum_out_p_ctg_gfa_seq_fa_len_circular_1647794_1650373 | -
Trichloroethanol:NAD+ oxidoreductase | H+ + NADH + Chloral hydrate => H2O + NAD + Trichloroethanol | cytosol | 1.1.1.1 | Rectum_out_p_ctg_gfa_seq_fa_len_circular_1647794_1650373 | -
alcophosphamide:NAD+ oxidoreductase | H+ + NADH + Aldophosphamide <=> NAD + Alcophosphamide | cytosol | 1.1.1.1 | Rectum_out_p_ctg_gfa_seq_fa_len_circular_1647794_1650373 | -
2-phenyl-1,3-propanediol monocarbamate:NAD+ oxidoreductase | NAD + 2-Phenyl-1,3-propanediol monocarbamate <=> H+ + NADH + 3-Carbamoyl-2-phenylpropionaldehyde | cytosol | 1.1.1.1 | Rectum_out_p_ctg_gfa_seq_fa_len_circular_1647794_1650373 | -
4-hydroxy-5-phenyltetrahydro-1,3-oxazin-2-one:NAD+ oxidoreductase | NAD + 4-Hydroxy-5-phenyltetrahydro-1,3-oxazin-2-one <=> H+ + NADH + 5-Phenyl-1,3-oxazinane-2,4-dione | cytosol | 1.1.1.1 | Rectum_out_p_ctg_gfa_seq_fa_len_circular_1647794_1650373 | -
trans-3-Chloro-2-propene-1-ol:NAD+ oxidoreductase | NAD + trans-3-Chloro-2-propene-1-ol <=> H+ + NADH + 3-Chloroallyl aldehyde | cytosol | 1.1.1.1 | Rectum_out_p_ctg_gfa_seq_fa_len_circular_1647794_1650373 | -
cis-3-Chloro-2-propene-1-ol:NAD+ oxidoreductase | NAD + cis-3-Chloro-2-propene-1-ol <=> H+ + NADH + cis-3-Chloroallyl aldehyde | cytosol | 1.1.1.1 | Rectum_out_p_ctg_gfa_seq_fa_len_circular_1647794_1650373 | -

Subsystem: ethanol degradation I